A KEGG organism pathway
Organism: Pasteurella multocida 36950 (Prokaryotes > Bacteria > other Gammaproteobacteria > Pasteurella)
Derived from the reference map by orthology, which does not show that the pathway is active here.

Reaction sequence 1
(1) Pyruvate + Thiamin diphosphate => 2-(alpha-Hydroxyethyl)thiamine diphosphate. Pyruvate + Thiamin diphosphate <=> 2-(alpha-Hydroxyethyl)thiamine diphosphate + CO2 (R00014, EC 1.2.4.1). Catalysed by pyruvate dehydrogenase E1 component: aceE (Pmu_09830).
(2) 2-(alpha-Hydroxyethyl)thiamine diphosphate + Enzyme N6-(lipoyl)lysine <=> [Dihydrolipoyllysine-residue acetyltransferase] S-acetyldihydrolipoyllysine + Thiamin diphosphate (R03270, EC 1.2.4.1). Catalysed by pyruvate dehydrogenase E1 component: aceE.
(3) [Dihydrolipoyllysine-residue acetyltransferase] S-acetyldihydrolipoyllysine <=> Acetyl-CoA + Enzyme N6-(dihydrolipoyl)lysine. Acetyl-CoA + Enzyme N6-(dihydrolipoyl)lysine <=> CoA + [Dihydrolipoyllysine-residue acetyltransferase] S-acetyldihydrolipoyllysine (R02569, EC 2.3.1.12). Catalysed by pyruvate dehydrogenase E2 component (dihydrolipoyllysine-residue acetyltransferase): aceF (Pmu_09820).
- Alternative to steps 1-3: Pyruvate => Acetyl-CoA. Pyruvate + CoA + NAD+ <=> Acetyl-CoA + CO2 + NADH + H+ (R00209, EC 1.2.1.104). Catalysed by pyruvate dehydrogenase E1 component: aceE; dihydrolipoyl dehydrogenase: lpd (Pmu_09810); pyruvate dehydrogenase E2 component (dihydrolipoyllysine-residue acetyltransferase): aceF.
(4) Enzyme N6-(dihydrolipoyl)lysine <=> Enzyme N6-(lipoyl)lysine. Enzyme N6-(dihydrolipoyl)lysine + NAD+ <=> Enzyme N6-(lipoyl)lysine + NADH + H+ (R07618, EC 1.8.1.4). Catalysed by dihydrolipoyl dehydrogenase: lpd.

Reaction sequence 2
(1) Acetyl-CoA <=> Acetyl phosphate. Acetyl-CoA + Orthophosphate <=> CoA + Acetyl phosphate (R00230, EC 2.3.1.8). Catalysed by phosphate acetyltransferase: pta (Pmu_07710).
(2) Acetyl phosphate <=> Acetate. ATP + Acetate <=> ADP + Acetyl phosphate (R00315, EC 2.7.2.1). Catalysed by acetate kinase: ackA (Pmu_07700).

Further reactions
- (S)-Malate <=> Pyruvate + CO2. (S)-Malate + NADP+ <=> Pyruvate + CO2 + NADPH + H+ (R00216, EC 1.1.1.40). Catalysed by malate dehydrogenase (oxaloacetate-decarboxylating)(NADP+): maeB (Pmu_13280).
- Oxaloacetate <=> (S)-Malate. (S)-Malate + NAD+ <=> Oxaloacetate + NADH + H+ (R00342, EC 1.1.1.37). Catalysed by malate dehydrogenase: mdh (Pmu_06160).
- Phosphoenolpyruvate => Pyruvate. ATP + Pyruvate <=> ADP + Phosphoenolpyruvate (R00200, EC 2.7.1.40). Catalysed by pyruvate kinase: pykA (Pmu_07200).
- Acetyl phosphate => Acetate. Acetyl phosphate + H2O <=> Acetate + Orthophosphate (R00317, EC 3.6.1.7). Catalysed by acylphosphatase: acyP (Pmu_04600).
- Acetyl-CoA + Formate <=> Pyruvate. Acetyl-CoA + Formate <=> CoA + Pyruvate (R00212, EC 2.3.1.54). Catalysed by formate C-acetyltransferase: pflB (Pmu_12450).
- Acetate <=> Acetyl adenylate. ATP + Acetate <=> Diphosphate + Acetyl adenylate (R00316, EC 6.2.1.1). Catalysed by acetyl-CoA synthetase: acsA (Pmu_07620).
- Acetyl adenylate <=> Acetyl-CoA. Acetyl adenylate + CoA <=> AMP + Acetyl-CoA (R00236, EC 6.2.1.1). Catalysed by acetyl-CoA synthetase: acsA.
- Acetyl-CoA => Malonyl-CoA. ATP + Acetyl-CoA + HCO3- <=> ADP + Orthophosphate + Malonyl-CoA (R00742, EC 6.4.1.2). Catalysed by acetyl-CoA carboxylase, biotin carboxylase subunit: accC (Pmu_00640); acetyl-CoA carboxylase carboxyl transferase subunit alpha: accA (Pmu_10160); acetyl-CoA carboxylase carboxyl transferase subunit beta: accD (Pmu_07030); acetyl-CoA carboxylase biotin carboxyl carrier protein: accB (Pmu_00630).
- Phosphoenolpyruvate => Pyruvate. Nucleoside triphosphate + Pyruvate <=> NDP + Phosphoenolpyruvate (R02320, EC 2.7.1.40). Catalysed by pyruvate kinase: pykA.
- Oxaloacetate => Pyruvate. Oxaloacetate + 2 Sodium cation <=> Pyruvate + CO2 + 2 Sodium cation (R12212, EC 7.2.4.2). Catalysed by oxaloacetate decarboxylase (Na+ extruding) subunit alpha: oadA (Pmu_16730); oxaloacetate decarboxylase (Na+ extruding) subunit gamma: oadG (Pmu_16720); carboxybiotin decarboxylase: oadB (Pmu_16740).
- (S)-Malate <=> Fumarate. (S)-Malate <=> Fumarate + H2O (R01082, EC 4.2.1.2). Catalysed by fumarate hydratase, class II: fumC (Pmu_09080).
- Fumarate => Succinate. Quinone + Succinate <=> Hydroquinone + Fumarate (R02164, EC 1.3.5.1). Catalysed by succinate dehydrogenase flavoprotein subunit: frdA (Pmu_11120); succinate dehydrogenase iron-sulfur subunit: frdB (Pmu_11130); succinate dehydrogenase subunit C: frdC (Pmu_11140).
- (S)-Lactate => Pyruvate. (S)-Lactate + 2 Ferricytochrome c <=> Pyruvate + 2 Ferrocytochrome c + 2 H+ (R00196, EC 1.1.2.3). Catalysed by L-lactate dehydrogenase (cytochrome): lldD (Pmu_10200).
- Acetaldehyde <=> Acetyl-CoA. Acetaldehyde + CoA + NAD+ <=> Acetyl-CoA + NADH + H+ (R00228, EC 1.2.1.10). Catalysed by acetaldehyde dehydrogenase / alcohol dehydrogenase: adhE (Pmu_17060).
- Ethanol <=> Acetaldehyde. Ethanol + NAD+ <=> Acetaldehyde + NADH + H+ (R00754, EC 1.1.1.1). Catalysed by acetaldehyde dehydrogenase / alcohol dehydrogenase: adhE.
- (R)-S-Lactoylglutathione => (R)-Lactate. (R)-S-Lactoylglutathione + H2O <=> Glutathione + (R)-Lactate (R01736, EC 3.1.2.6). Catalysed by hydroxyacylglutathione hydrolase: gloB (Pmu_07550), Pmu_10340.
- (R)-S-Lactoylglutathione <=> Methylglyoxal. (R)-S-Lactoylglutathione <=> Glutathione + Methylglyoxal (R02530, EC 4.4.1.5). Catalysed by lactoylglutathione lyase: gloA (Pmu_01810).

Compounds on the reference map, across all species
Pyruvate; Acetyl-CoA; Acetate; Oxaloacetate; Succinate; Formate; Thiamin diphosphate; Phosphoenolpyruvate; Malonyl-CoA; Acetaldehyde; Fumarate; (S)-Malate; (S)-Lactate; Acetyl phosphate; (R)-Lactate; Acetoacetyl-CoA; (S)-Lactaldehyde; Ethanol; Methylglyoxal; (R)-Lactaldehyde; (R)-2-Hydroxybutane-1,2,4-tricarboxylate; (R)-2-Ethylmalate; alpha-Isopropylmalate; Acetylenedicarboxylate; (R)-S-Lactoylglutathione; 2-Hydroxyethylenedicarboxylate; 2-(alpha-Hydroxyethyl)thiamine diphosphate; Acetyl adenylate; 2-Propylmalate; Enzyme N6-(lipoyl)lysine; Enzyme N6-(dihydrolipoyl)lysine; [Dihydrolipoyllysine-residue acetyltransferase] S-acetyldihydrolipoyllysine

This pathway is Pyruvate metabolism - Pasteurella multocida 36950.
KEGG pathway pmp00620
Class: Metabolism > Carbohydrate metabolism

Modules complete in this genome
- Phosphate acetyltransferase-acetate kinase pathway, acetyl-CoA => acetate (M00579)
- CAM (Crassulacean acid metabolism), dark (M00168)
- Pyruvate oxidation, pyruvate => acetyl-CoA (M00307)

Related pathways
- Glycolysis / Gluconeogenesis; Citrate cycle (TCA cycle); Fatty acid biosynthesis; Alanine, aspartate and glutamate metabolism; Glycine, serine and threonine metabolism; Valine, leucine and isoleucine biosynthesis; Lysine biosynthesis; Glyoxylate and dicarboxylate metabolism; Propanoate metabolism; Butanoate metabolism; Nicotinate and nicotinamide metabolism
